Pathway: Nucleotide metabolism - Fopius arisanus
KEGG pathway fas01232
Organism: Fopius arisanus (Eukaryotes > Animals > Insects > Hymenoptera)
Projected from a reference pathway through KEGG orthologs, so not all of it need apply to this organism.
Class: Pathway map

Deoxyribonucleotide biosynthesis, ADP/GDP/CDP/UDP => dATP/dGTP/dCTP/dUTP (module M00053, complete in this genome):
Step 1: ADP => dADP. dADP + Thioredoxin disulfide + H2O <=> Thioredoxin + ADP (R02017, EC 1.17.4.1). Catalysed by ribonucleoside-diphosphate reductase subunit M1: 105271421, 105271603; ribonucleoside-diphosphate reductase subunit M2: RnrS (105267478).
Step 2: dADP <=> dATP. ATP + dADP <=> ADP + dATP (R01137, EC 2.7.4.6). Catalysed by nucleoside-diphosphate kinase: nmdyn-D7 (105270395), 105273394, awd (105273476).
Step 3: New starting compound: GDP => dGDP. dGDP + Thioredoxin disulfide + H2O <=> GDP + Thioredoxin (R02019, EC 1.17.4.1). Catalysed by ribonucleoside-diphosphate reductase subunit M1: 105271421, 105271603; ribonucleoside-diphosphate reductase subunit M2: RnrS.
Step 4: dGDP <=> dGTP. ATP + dGDP <=> ADP + dGTP (R01857, EC 2.7.4.6). Catalysed by nucleoside-diphosphate kinase: nmdyn-D7, 105273394, awd.
Step 5: New starting compound: CDP => dCDP. dCDP + Thioredoxin disulfide + H2O <=> Thioredoxin + CDP (R02024, EC 1.17.4.1). Catalysed by ribonucleoside-diphosphate reductase subunit M1: 105271421, 105271603; ribonucleoside-diphosphate reductase subunit M2: RnrS.
Step 6: dCDP <=> dCTP. ATP + dCDP <=> ADP + dCTP (R02326, EC 2.7.4.6). Catalysed by nucleoside-diphosphate kinase: nmdyn-D7, 105273394, awd.
Step 7: New starting compound: UDP <=> dUDP. dUDP + Thioredoxin disulfide + H2O <=> Thioredoxin + UDP (R02018, EC 1.17.4.1). Catalysed by ribonucleoside-diphosphate reductase subunit M1: 105271421, 105271603; ribonucleoside-diphosphate reductase subunit M2: RnrS.
Step 8: dUDP <=> dUTP. ATP + dUDP <=> ADP + dUTP (R02331, EC 2.7.4.6). Catalysed by nucleoside-diphosphate kinase: nmdyn-D7, 105273394, awd.

Adenine ribonucleotide degradation, AMP => Urate (module M00958, complete in this genome):
Step 1: AMP => IMP. AMP + H2O <=> IMP + Ammonia (R00181, EC 3.5.4.6). Catalysed by AMP deaminase: AMPdeam (105268598).
Step 2: IMP => Inosine. IMP + H2O <=> Inosine + Orthophosphate (R01126, EC 3.1.3.5). Catalysed by 5'-nucleotidase: Nt5b (105265501); 5'-nucleotidase: 105263153.
Step 3: From the substrate of step 1: AMP => Adenosine. AMP + H2O <=> Adenosine + Orthophosphate (R00183, EC 3.1.3.5). Catalysed by 5'-nucleotidase: Nt5b; 5'-nucleotidase: 105263153.
Step 4: Adenosine => Inosine. Adenosine + H2O <=> Inosine + Ammonia (R01560, EC 3.5.4.4). Catalysed by adenosine deaminase CECR1: 105264110, 105264116, 105271214, 105271215.
Step 5: Inosine <=> Hypoxanthine. Inosine + Orthophosphate <=> Hypoxanthine + alpha-D-Ribose 1-phosphate (R01863, EC 2.4.2.1). Catalysed by purine-nucleoside phosphorylase: 105270393.
Step 6: Hypoxanthine => Xanthine. Hypoxanthine + NAD+ + H2O <=> Xanthine + NADH + H+ (R01768, EC 1.17.1.4). Catalysed by xanthine dehydrogenase/oxidase: 105266387, 105266485, ry (105270848), 105271268. Alternatively: Hypoxanthine + Oxygen + H2O <=> Xanthine + Hydrogen peroxide (R01769, EC 1.17.3.2). Catalysed by xanthine dehydrogenase/oxidase: 105266387, 105266485, ry, 105271268.
Step 7: Xanthine => Urate. Xanthine + NAD+ + H2O <=> Urate + NADH + H+ (R02103, EC 1.17.1.4). Catalysed by xanthine dehydrogenase/oxidase: 105266387, 105266485, ry, 105271268. Alternatively: Xanthine + H2O + Oxygen <=> Urate + Hydrogen peroxide (R02107, EC 1.17.3.2). Catalysed by xanthine dehydrogenase/oxidase: 105266387, 105266485, ry, 105271268.

Pyrimidine deoxyribonucleotide biosynthesis, UDP => dTTP (module M00938, complete in this genome):
Step 1: UDP <=> dUDP. Reaction R02018 (105271421, 105271603, RnrS), as in step 7 of module M00053.
Step 2: dUDP <=> dUTP. Reaction R02331 (nmdyn-D7, 105273394, awd), as in step 8 of module M00053.
Step 3: dUTP => dUMP. dUTP + H2O <=> dUMP + Diphosphate (R02100, EC 3.6.1.23). Catalysed by dUTP diphosphatase: dUTPase (105271047).
Step 4: dUMP => dTMP. dUMP + 5,10-Methylenetetrahydrofolate <=> Dihydrofolate + dTMP (R02101, EC 2.1.1.45). Catalysed by thymidylate synthase: Ts (105269897).
Step 5: dTMP => dTDP. ATP + dTMP <=> ADP + dTDP (R02094, EC 2.7.4.9). Catalysed by dTMP kinase: 105272252.
Step 6: dTDP <=> dTTP. ATP + dTDP <=> ADP + dTTP (R02093, EC 2.7.4.6). Catalysed by nucleoside-diphosphate kinase: nmdyn-D7, 105273394, awd.

Adenine ribonucleotide biosynthesis, IMP => ADP,ATP (module M00049, complete in this genome):
Step 1: IMP => N6-(1,2-Dicarboxyethyl)-AMP. GTP + IMP + L-Aspartate <=> GDP + Orthophosphate + N6-(1,2-Dicarboxyethyl)-AMP (R01135, EC 6.3.4.4). Catalysed by adenylosuccinate synthase: AdSS (105265968).
Step 2: N6-(1,2-Dicarboxyethyl)-AMP => AMP. N6-(1,2-Dicarboxyethyl)-AMP <=> Fumarate + AMP (R01083, EC 4.3.2.2). Catalysed by adenylosuccinate lyase: Adsl (105269692).
Step 3: AMP <=> ADP. ATP + AMP <=> 2 ADP (R00127, EC 2.7.4.3). Catalysed by adenylate kinase: 105264838, Ak2 (105267151), 105268939, Ak1 (105269164); adenylate kinase: Ak6 (105263821). Alternatively: Nucleoside triphosphate + AMP <=> NDP + ADP (R00333, EC 2.7.4.10). Catalysed by nucleoside-triphosphate--adenylate kinase: Ak3 (105270995).
Step 4: ADP <=> ATP. ATP + NDP <=> ADP + Nucleoside triphosphate (R00331, EC 2.7.4.6). Catalysed by nucleoside-diphosphate kinase: nmdyn-D7, 105273394, awd.

Guanine ribonucleotide biosynthesis, IMP => GDP,GTP (module M00050, complete in this genome):
Step 1: IMP => Xanthosine 5'-phosphate. IMP + NAD+ + H2O <=> Xanthosine 5'-phosphate + NADH + H+ (R01130, EC 1.1.1.205). Catalysed by IMP dehydrogenase: ras (105266228).
Step 2: Xanthosine 5'-phosphate => GMP. ATP + Xanthosine 5'-phosphate + Ammonia <=> AMP + Diphosphate + GMP (R01230, EC 6.3.5.2). Catalysed by GMP synthase (glutamine-hydrolysing): bur (105267711). Alternatively: ATP + Xanthosine 5'-phosphate + L-Glutamine + H2O <=> AMP + Diphosphate + GMP + L-Glutamate (R01231, EC 6.3.5.2). Catalysed by GMP synthase (glutamine-hydrolysing): bur.
Step 3: GMP <=> GDP. ATP + GMP <=> ADP + GDP (R00332, EC 2.7.4.8). Catalysed by guanylate kinase: 105271601.
Step 4: GDP <=> GTP. ATP + GDP <=> ADP + GTP (R00330, EC 2.7.4.6). Catalysed by nucleoside-diphosphate kinase: nmdyn-D7, 105273394, awd.

Pyrimidine ribonucleotide biosynthesis, UMP => UDP/UTP,CDP/CTP (module M00052, complete in this genome):
Step 1: UMP <=> UDP. ATP + UMP <=> ADP + UDP (R00158, EC 2.7.4.14). Catalysed by UMP-CMP kinase: Dak1 (105264002).
Step 2: UDP <=> UTP. ATP + UDP <=> ADP + UTP (R00156, EC 2.7.4.6). Catalysed by nucleoside-diphosphate kinase: nmdyn-D7, 105273394, awd.
Step 3: UTP => CTP. ATP + UTP + Ammonia <=> ADP + Orthophosphate + CTP (R00571, EC 6.3.4.2). Catalysed by CTP synthase: Ctps (105265882). Alternatively: ATP + UTP + L-Glutamine + H2O <=> ADP + Orthophosphate + CTP + L-Glutamate (R00573, EC 6.3.4.2). Catalysed by CTP synthase: Ctps.
Step 4: CTP <=> CDP. ATP + CDP <=> ADP + CTP (R00570, EC 2.7.4.6). Catalysed by nucleoside-diphosphate kinase: nmdyn-D7, 105273394, awd.

Guanine ribonucleotide degradation, GMP => Urate (module M00959, complete in this genome):
Step 1: GMP => Guanosine. GMP + H2O <=> Guanosine + Orthophosphate (R01227, EC 3.1.3.5). Catalysed by 5'-nucleotidase: Nt5b; 5'-nucleotidase: 105263153.
Step 2: Guanosine <=> Guanine. Guanosine + Orthophosphate <=> Guanine + alpha-D-Ribose 1-phosphate (R02147, EC 2.4.2.1). Catalysed by purine-nucleoside phosphorylase: 105270393.
Step 3: Guanine => Xanthine. Guanine + H2O <=> Xanthine + Ammonia (R01676, EC 3.5.4.3). Catalysed by guanine deaminase: DhpD (105265032).
Step 4: Xanthine => Urate. Reaction R02103 (105266387, 105266485, ry, 105271268), as in step 7 of module M00958. Alternatively: Reaction R02107 (105266387, 105266485, ry, 105271268), as in step 7 of module M00958.

Further reactions:
  Adenine <=> AMP. AMP + Diphosphate <=> Adenine + 5-Phospho-alpha-D-ribose 1-diphosphate (R00190, EC 2.4.2.7). Catalysed by adenine phosphoribosyltransferase: Aprt (105267870).
  GDP => GMP. GDP + H2O <=> GMP + Orthophosphate (R00328, EC 3.6.1.6). Catalysed by ectonucleoside triphosphate diphosphohydrolase 5/6: NTPase (105266367); soluble calcium-activated nucleotidase 1: 105263795.
  GMP => IMP. IMP + Ammonia + NADP+ <=> GMP + NADPH + H+ (R01134, EC 1.7.1.7). Catalysed by GMP reductase: 105274272.
  Deoxyguanosine => dGMP. ATP + Deoxyguanosine <=> ADP + dGMP (R01967, EC 2.7.1.145). Catalysed by deoxynucleoside kinase: dnk (105270889).
  dGMP => Deoxyguanosine. dGMP + H2O <=> Deoxyguanosine + Orthophosphate (R01968, EC 3.1.3.5, 3.1.3.89). Catalysed by 5'-nucleotidase: Nt5b; 5'-deoxynucleotidase: 105264186; 5'-nucleotidase: 105263153.
  Deoxyguanosine <=> Guanine. Deoxyguanosine + Orthophosphate <=> Guanine + 2-Deoxy-D-ribose 1-phosphate (R01969, EC 2.4.2.1). Catalysed by purine-nucleoside phosphorylase: 105270393.
  dGMP <=> dGDP. ATP + dGMP <=> ADP + dGDP (R02090, EC 2.7.4.8). Catalysed by guanylate kinase: 105271601.
  UMP => Uridine. UMP + H2O <=> Uridine + Orthophosphate (R00963, EC 3.1.3.5). Catalysed by 5'-nucleotidase: Nt5b; 5'-nucleotidase: 105263153.
  Uridine => UMP. ATP + Uridine <=> ADP + UMP (R00964, EC 2.7.1.48). Catalysed by uridine kinase: l(2)k01209 (105265367), Uck (105267466).
  Uridine => UMP. GTP + Uridine <=> GDP + UMP (R00968, EC 2.7.1.48). Catalysed by uridine kinase: l(2)k01209, Uck.
  Uridine <=> Uracil. Uridine + Orthophosphate <=> Uracil + alpha-D-Ribose 1-phosphate (R01876, EC 2.4.2.3). Catalysed by uridine phosphorylase: 105272492.
  CMP => Cytidine. CMP + H2O <=> Cytidine + Orthophosphate (R00511, EC 3.1.3.5, 3.1.3.91). Catalysed by 5'-nucleotidase: Nt5b; 5'-nucleotidase: 105263153; 7-methylguanosine nucleotidase: cN-IIIB (105265218).
  Cytidine => CMP. ATP + Cytidine <=> ADP + CMP (R00513, EC 2.7.1.48). Catalysed by uridine kinase: l(2)k01209, Uck.
  CMP <=> CDP. ATP + CMP <=> ADP + CDP (R00512, EC 2.7.4.14). Catalysed by UMP-CMP kinase: Dak1.
  Cytidine => CMP. GTP + Cytidine <=> GDP + CMP (R00517, EC 2.7.1.48). Catalysed by uridine kinase: l(2)k01209, Uck.
  Cytidine => Uridine. Cytidine + H2O <=> Uridine + Ammonia (R01878, EC 3.5.4.5). Catalysed by cytidine deaminase: 105264975.
  dCMP => dUMP. dCMP + H2O <=> dUMP + Ammonia (R01663, EC 3.5.4.12). Catalysed by dCMP deaminase: 105263377.
  dUMP => dUDP. ATP + dUMP <=> ADP + dUDP (R02098, EC 2.7.4.9). Catalysed by dTMP kinase: 105272252.
  dUMP => Deoxyuridine. dUMP + H2O <=> Deoxyuridine + Orthophosphate (R02102, EC 3.1.3.5, 3.1.3.89). Catalysed by 5'-nucleotidase: Nt5b; 5'-deoxynucleotidase: 105264186; 5'-nucleotidase: 105263153.
  Deoxyuridine => dUMP. ATP + Deoxyuridine <=> ADP + dUMP (R02099, EC 2.7.1.145). Catalysed by deoxynucleoside kinase: dnk.
  dCMP => Deoxycytidine. dCMP + H2O <=> Deoxycytidine + Orthophosphate (R01664, EC 3.1.3.5, 3.1.3.89). Catalysed by 5'-nucleotidase: Nt5b; 5'-deoxynucleotidase: 105264186; 5'-nucleotidase: 105263153.
  Deoxycytidine => dCMP. ATP + Deoxycytidine <=> ADP + dCMP (R01666, EC 2.7.1.145). Catalysed by deoxynucleoside kinase: dnk.
  dCMP <=> dCDP. ATP + dCMP <=> ADP + dCDP (R01665, EC 2.7.4.14). Catalysed by UMP-CMP kinase: Dak1.
  Deoxycytidine => Deoxyuridine. Deoxycytidine + H2O <=> Deoxyuridine + Ammonia (R02485, EC 3.5.4.5). Catalysed by cytidine deaminase: 105264975.
  dTMP => Thymidine. dTMP + H2O <=> Thymidine + Orthophosphate (R01569, EC 3.1.3.5, 3.1.3.89). Catalysed by 5'-nucleotidase: Nt5b; 5'-deoxynucleotidase: 105264186; 5'-nucleotidase: 105263153.
  Thymidine => dTMP. ATP + Thymidine <=> ADP + dTMP (R01567, EC 2.7.1.145). Catalysed by deoxynucleoside kinase: dnk.
  Adenosine <=> AMP. ATP + Adenosine <=> ADP + AMP (R00185, EC 2.7.1.20). Catalysed by adenosine kinase: 105265207, Adk2 (105272512).
  Adenosine <=> Adenine. Adenosine + Orthophosphate <=> Adenine + alpha-D-Ribose 1-phosphate (R01561, EC 2.4.2.1). Catalysed by purine-nucleoside phosphorylase: 105270393.
  Xanthosine 5'-phosphate => Xanthosine. Xanthosine 5'-phosphate + H2O <=> Xanthosine + Orthophosphate (R02719, EC 3.1.3.5). Catalysed by 5'-nucleotidase: Nt5b; 5'-nucleotidase: 105263153.
  Xanthosine <=> Xanthine. Xanthosine + Orthophosphate <=> Xanthine + alpha-D-Ribose 1-phosphate (R02297, EC 2.4.2.1). Catalysed by purine-nucleoside phosphorylase: 105270393.
  XTP => Xanthosine 5'-phosphate. XTP + H2O <=> Xanthosine 5'-phosphate + Diphosphate (R02720, EC 3.6.1.66). Catalysed by XTP/dITP diphosphohydrolase: 105269496.
  dIDP <=> dITP. ATP + dIDP <=> ADP + dITP (R03530, EC 2.7.4.6). Catalysed by nucleoside-diphosphate kinase: nmdyn-D7, 105273394, awd.
  dITP => 2'-Deoxyinosine 5'-phosphate. dITP + H2O <=> 2'-Deoxyinosine 5'-phosphate + Diphosphate (R03531, EC 3.6.1.66). Catalysed by XTP/dITP diphosphohydrolase: 105269496.
  2'-Deoxyinosine 5'-phosphate => Deoxyinosine. 2'-Deoxyinosine 5'-phosphate + H2O <=> Deoxyinosine + Orthophosphate (R12958, EC 3.1.3.5, 3.1.3.89). Catalysed by 5'-nucleotidase: Nt5b; 5'-deoxynucleotidase: 105264186; 5'-nucleotidase: 105263153.
  Deoxyinosine <=> Hypoxanthine. Deoxyinosine + Orthophosphate <=> Hypoxanthine + 2-Deoxy-D-ribose 1-phosphate (R02748, EC 2.4.2.1). Catalysed by purine-nucleoside phosphorylase: 105270393.
  IDP <=> ITP. ATP + IDP <=> ADP + ITP (R00722, EC 2.7.4.6). Catalysed by nucleoside-diphosphate kinase: nmdyn-D7, 105273394, awd.
  IDP => IMP. IDP + H2O <=> IMP + Orthophosphate (R00961, EC 3.6.1.6). Catalysed by ectonucleoside triphosphate diphosphohydrolase 5/6: NTPase; soluble calcium-activated nucleotidase 1: 105263795.
  dAMP <=> dADP. ATP + dAMP <=> ADP + dADP (R01547, EC 2.7.4.3). Catalysed by adenylate kinase: 105264838, Ak2, 105268939, Ak1; adenylate kinase: Ak6.
  dAMP => Deoxyadenosine. dAMP + H2O <=> Deoxyadenosine + Orthophosphate (R02088, EC 3.1.3.5, 3.1.3.89). Catalysed by 5'-nucleotidase: Nt5b; 5'-deoxynucleotidase: 105264186; 5'-nucleotidase: 105263153.
  Deoxyadenosine => dAMP. ATP + Deoxyadenosine <=> ADP + dAMP (R02089, EC 2.7.1.145). Catalysed by deoxynucleoside kinase: dnk.
  Deoxyadenosine => Deoxyinosine. Deoxyadenosine + H2O <=> Deoxyinosine + Ammonia (R02556, EC 3.5.4.4). Catalysed by adenosine deaminase CECR1: 105264110, 105264116, 105271214, 105271215.
  Deoxyadenosine <=> Adenine. Deoxyadenosine + Orthophosphate <=> Adenine + 2-Deoxy-D-ribose 1-phosphate (R02557, EC 2.4.2.1). Catalysed by purine-nucleoside phosphorylase: 105270393.

Modules complete in this genome:
  Adenine ribonucleotide biosynthesis, IMP => ADP,ATP (M00049)
  Guanine ribonucleotide biosynthesis, IMP => GDP,GTP (M00050)
  Pyrimidine ribonucleotide biosynthesis, UMP => UDP/UTP,CDP/CTP (M00052)
  Deoxyribonucleotide biosynthesis, ADP/GDP/CDP/UDP => dATP/dGTP/dCTP/dUTP (M00053)
  Pyrimidine deoxyribonucleotide biosynthesis, UDP => dTTP (M00938)
  Guanine ribonucleotide degradation, GMP => Urate (M00959)
  Adenine ribonucleotide degradation, AMP => Urate (M00958)
